Reactions with no subsystem in Lacticaseibacillus camelliae DSM 22697 = JCM 13995 (part 1 of 2)
Subsystem of Lactobacillus camelliae DSM 22697 = JCM 13995 (Tjmoutinho/Lactobacillus), a genome-scale metabolic model of Lacticaseibacillus camelliae DSM 22697 = JCM 13995. It holds 255 reactions and 209 genes.

reaction | equation | compartment | EC | gene rule | PMID
rxn00390_c: N-Acyl-L-aspartate amidohydrolase | H2O + N-Acyl-L-aspartate ⇌ L-Aspartate + Carboxylic acid | cytosol | 3.5.1.15 | 1423730_._4_._peg_._782 | -
rxn12637_c: aminopeptidase | H2O + gly-asp-L ⇌ Glycine + L-Aspartate | cytosol | 3.4.13.18 | 1423730_._4_._peg_._2258 or 1423730_._4_._peg_._1219 | -
rxn12846_c: Gly-Phe aminopeptidase | H2O + Gly-Phe ⇌ Glycine + L-Phenylalanine | cytosol | 3.4.11.2 | 1423730_._4_._peg_._2258 or 1423730_._4_._peg_._1219 | -
rxn12641_c: aminopeptidase | H2O + L-alanylglycine ⇌ Glycine + L-Alanine | cytosol | 3.4.13.18 | 1423730_._4_._peg_._2258 or 1423730_._4_._peg_._1219 | -
rxn12847_c: Gly-Try aminopeptidase | H2O + Gly-Tyr ⇌ Glycine + L-Tyrosine | cytosol | 3.4.11.2 | 1423730_._4_._peg_._2258 or 1423730_._4_._peg_._1219 | -
rxn12646_c: aminopeptidase | H2O + Gly-Gln ⇌ Glycine + L-Glutamine | cytosol | 3.4.13.18 | 1423730_._4_._peg_._2258 or 1423730_._4_._peg_._1219 | -
rxn12844_c: Gly-Cys aminopeptidase | H2O + Gly-Cys ⇌ Glycine + L-Cysteine | cytosol | 3.4.11.2 | 1423730_._4_._peg_._2258 or 1423730_._4_._peg_._1219 | -
rxn12634_c: methionyl aminopeptidase | H2O + gly-glu-L ⇌ L-Glutamate + Glycine | cytosol | - | 1423730_._4_._peg_._2258 or 1423730_._4_._peg_._1219 | -
rxn01210_c: 10-Formyltetrahydrofolate:L-glutamate ligase (ADP-forming) | ATP + L-Glutamate + 10-Formyltetrahydrofolate → ADP + Phosphate + H+ + 10-Formyl-THF-L-glutamate | cytosol | 6.3.2.12, 6.3.2.17 | 1423730_._4_._peg_._807 and 1423730_._4_._peg_._807 | -
rxn12640_c: methionyl aminopeptidase | H2O + ala-L-glu-L ⇌ L-Glutamate + L-Alanine | cytosol | - | 1423730_._4_._peg_._2258 or 1423730_._4_._peg_._1219 | -
rxn02339_c: 4-Hydroxy-L-glutamate:2-oxoglutarate aminotransferase | 2-Oxoglutarate + 4-Hydroxy-L-glutamate ⇌ L-Glutamate + 4-Hydroxy-2-oxoglutarate | cytosol | 2.6.1.23 | 1423730_._4_._peg_._2352 or 1423730_._4_._peg_._421 or 1423730_._4_._peg_._675 | -
rxn00181_c: ATP:L-glutamate 1-phosphotransferase | ATP + L-Glutamate + H+ ⇌ ADP + L-Glutamyl 1-phosphate | cytosol | 2.7.2.13 | 1423730_._4_._peg_._35 | -
bio1: GramPositiveBiomass auto biomass | 41.2914 ATP + 0.00793966 NAD + 0.00793966 NADP + 0.00793966 CoA + 0.00793966 FAD + 0.00793966 Pyridoxal phosphate + 0.00793966 S-Adenosyl-L-methionine + 0.261005 L-Glutamate + 0.00793966 Heme + 0.00793966 Mn2+ + 0.409331 Glycine + 0.00793966 Zn2+ + 0.267561 L-Alanine + 0.0424026 GTP + 0.323695 L-Lysine + 0.148326 L-Aspartate + 0.00793966 GSH + 0.00793966 Sulfate + 0.193398 L-Arginine + 0.0261242 CTP + 0.261005 L-Glutamine + 0.216753 L-Serine + 0.00793966 TPP + 0.00793966 Cu2+ + 0.113498 L-Methionine + 0.0282247 UTP + 0.00793966 Ca2+ + 0.0544956 L-Tryptophan + 0.176189 L-Phenylalanine + 41.257 H+ + 0.11104 L-Tyrosine + 0.056954 L-Cysteine + 0.00793966 Tetrahydrofolate + 0.00793966 Cl- + 0.34746 L-Leucine + 0.0119875 dATP + 0.00793966 Putrescine + 0.0819482 L-Histidine + 0.161028 L-Proline + 0.148326 L-Asparagine + 0.00793966 Co2+ + 0.307716 L-Valine + 0.186842 L-Threonine + 0.00793966 Calomide + 0.00793966 10-Formyltetrahydrofolate + 0.00793966 K+ + 0.00793966 Riboflavin + 0.0148843 dGTP + 0.00793966 Mg + 0.00793966 Spermidine + 0.270429 L-Isoleucine + 0.00793966 5-Methyltetrahydrofolate + 0.0148843 dCTP + 0.0119875 TTP + 0.00793966 Siroheme + 0.00180606 Bactoprenyl diphosphate + 0.00793966 Fe2+ + 0.00793966 fe3 + 0.00180606 tcam + 0.00793966 ACP + 0.00793966 2-Demethylmenaquinone 8 + 0.00793966 Menaquinone 8 + 0.00858713 phosphatidylethanolamine dioctadecanoyl + 0.00858713 Phosphatidylglycerol dioctadecanoyl + 0.00793966 Ubiquinone-8 + 0.00180606 Peptidoglycan polymer (n subunits) + 0.00180606 glycerol teichoic acid (n=45), linked, unsubstituted + 0.00180606 glycerol teichoic acid (n=45), linked, D-ala substituted + 0.00180606 glycerol teichoic acid (n=45), linked, glucose substituted + 0.00858713 Diisoheptadecanoylphosphatidylethanolamine + 0.00858713 Dianteisoheptadecanoylphosphatidylethanolamine + 0.00858713 Diisoheptadecanoylphosphatidylglycerol + 0.00858713 Dianteisoheptadecanoylphosphatidylglycerol + 0.00180606 Stearoyllipoteichoic acid (n=24), linked, unsubstituted + 0.00180606 Isoheptadecanoyllipoteichoic acid (n=24), linked, unsubstituted + 0.00180606 Anteisoheptadecanoyllipoteichoic acid (n=24), linked, unsubstituted + 0.00180606 Stearoyllipoteichoic acid (n=24), linked, glucose substituted + 0.00180606 Isoheptadecanoyllipoteichoic acid (n=24), linked, glucose substituted + 0.00180606 Anteisoheptadecanoyllipoteichoic acid (n=24), linked, glucose substituted + 0.00180606 Stearoyllipoteichoic acid (n=24), linked, N-acetyl-D-glucosamine + 0.00180606 Isoheptadecanoyllipoteichoic acid (n=24), linked, N-acetyl-D-glucosamine + 0.00180606 Anteisoheptadecanoyllipoteichoic acid (n=24), linked, N-acetyl-D-glucosamine + 0.00180606 Stearoyllipoteichoic acid (n=24), linked, D-alanine substituted + 0.00180606 Isoheptadecanoyllipoteichoic acid (n=24), linked, D-alanine substituted + 0.00180606 Anteisoheptadecanoyllipoteichoic acid (n=24), linked, D-alanine substituted + 0.00858713 Stearoylcardiolipin (B. subtilis) + 0.00858713 Isoheptadecanoylcardiolipin (B. subtilis) + 0.00858713 Anteisoheptadecanoylcardiolipin (B. subtilis) + Protein biosynthesis + DNA replication + RNA transcription → 45.354 H2O + 41.257 ADP + 41.2491 Phosphate + 0.18489 PPi + 0.00793966 Dimethylbenzimidazole + 0.00793966 Cobinamide + Biomass + 0.00793966 apo-ACP + 0.00722423 Peptidoglycan polymer (n-1 subunits) | cytosol | - | - | -
rxn10199_c: Peptidoglycan subunit synthesis | Undecaprenyl-diphospho-N-acetylmuramoyl--N-acetylglucosamine-L-ala-D-glu-meso-2-6-diaminopimeloyl-D-ala-D-ala + Peptidoglycan polymer (n-1 subunits) ⇌ Bactoprenyl diphosphate + Peptidoglycan polymer (n subunits) | cytosol | - | 1423730_._4_._peg_._1177 or 1423730_._4_._peg_._1787 or 1423730_._4_._peg_._416 | -
rxn10196_c: Teichoic acid (D-alanine substituted) export | Prenol-45n teichoic acid-alanine substituted + Peptidoglycan polymer (n-1 subunits) → H+ + Undecaprenylphosphate + glycerol teichoic acid (n=45), linked, D-ala substituted | cytosol | 3.6.3.40 | - | -
rxn10194_c: Teichoic acid (unsubstituted) export | Prenol-45n teichoic acid + Peptidoglycan polymer (n-1 subunits) → H+ + Undecaprenylphosphate + glycerol teichoic acid (n=45), linked, unsubstituted | cytosol | 3.6.3.40 | - | -
rxn10195_c: Teichoic acid (glucose substituted) export | Prenol-45n teichoic acid-glucose substituted + Peptidoglycan polymer (n-1 subunits) → H+ + Undecaprenylphosphate + glycerol teichoic acid (n=45), linked, glucose substituted | cytosol | 3.6.3.40 | - | -
rxn12644_c: methionyl aminopeptidase | H2O + ala-L-Thr-L ⇌ L-Alanine + L-Threonine | cytosol | - | 1423730_._4_._peg_._2258 or 1423730_._4_._peg_._1219 | -
rxn12639_c: aminopeptidase | H2O + Ala-Gln ⇌ L-Alanine + L-Glutamine | cytosol | 3.4.13.18 | 1423730_._4_._peg_._2258 or 1423730_._4_._peg_._1219 | -
rxn12633_c: aminopeptidase | H2O + ala-L-asp-L ⇌ L-Alanine + L-Aspartate | cytosol | 3.4.13.18 | 1423730_._4_._peg_._2258 or 1423730_._4_._peg_._1219 | -
rxn12642_c: aminopeptidase | H2O + Ala-His ⇌ L-Alanine + L-Histidine | cytosol | 3.4.13.18 | 1423730_._4_._peg_._2258 or 1423730_._4_._peg_._1219 | -
rxn12636_c: methionyl aminopeptidase | H2O + H+ + met-L-ala-L ⇌ L-Alanine + L-Methionine | cytosol | - | 1423730_._4_._peg_._2258 or 1423730_._4_._peg_._1219 | -
rxn12635_c: aminopeptidase | H2O + Gly-Met ⇌ Glycine + L-Methionine | cytosol | 3.4.13.18 | 1423730_._4_._peg_._2258 or 1423730_._4_._peg_._1219 | -
rxn12845_c: Gly-Leu aminopeptidase | H2O + Gly-Leu ⇌ Glycine + L-Leucine | cytosol | 3.4.11.2 | 1423730_._4_._peg_._2258 or 1423730_._4_._peg_._1219 | -
rxn12645_c: methionyl aminopeptidase | H2O + gly-asn-L ⇌ Glycine + L-Asparagine | cytosol | - | 1423730_._4_._peg_._2258 or 1423730_._4_._peg_._1219 | -
rxn09310_c: thiazole phosphate synthesis | ATP + L-Tyrosine + L-Cysteine + 1-deoxy-D-xylulose5-phosphate → H2O + CO2 + PPi + AMP + L-Alanine + 2 H+ + 4-Methyl-5--2-phosphoethyl-thiazole + 4-Hydroxy-benzylalcohol | cytosol | - | 1423730_._4_._peg_._1623 or 1423730_._4_._peg_._303 | -
rxn06062_c: O-Acylcarnitine acylhydrolase | H2O + O-Acylcarnitine ⇌ Carboxylic acid + H+ + Carnitine | cytosol | 3.1.1.28 | 1423730_._4_._peg_._86 | -
rxn10298_c: palmitoyl-lipoteichoic acid synthesis (n=24), linked, glucose substituted | 24 UDP-glucose + Palmitoyllipoteichoic acid (n=24), linked, unsubstituted ⇌ 24 UDP + Palmitoyllipoteichoic acid (n=24), linked, glucose substituted | cytosol | 2.4.1.52 | 1423730_._4_._peg_._3 or 1423730_._4_._peg_._4 | -
rxn05250_c: FACOAL160(ISO) | ATP + CoA + fa6 → PPi + AMP + fa6coa | cytosol | 6.2.1.3 | 1423730_._4_._peg_._1687 | -
rxn13783_c: DNA replication | → DNA replication | cytosol | - | (1423730_._4_._peg_._1718 or 1423730_._4_._peg_._261) and 1423730_._4_._peg_._1203 and 1423730_._4_._peg_._124 and 1423730_._4_._peg_._125 and 1423730_._4_._peg_._1272 and 1423730_._4_._peg_._1494 and 1423730_._4_._peg_._1724 and 1423730_._4_._peg_._1991 and 1423730_._4_._peg_._2219 and 1423730_._4_._peg_._2518 and 1423730_._4_._peg_._488 and 1423730_._4_._peg_._500 and 1423730_._4_._peg_._501 and 1423730_._4_._peg_._511 and 1423730_._4_._peg_._863 and 1423730_._4_._peg_._864 and 1423730_._4_._peg_._868 and 1423730_._4_._peg_._869 and 1423730_._4_._peg_._872 | -
rxn03046_c: ATP:guanidinoethyyl-methyl-phosphate phosphotransferase | ATP + Guanidinoethyl methyl phosphate ⇌ ADP + H+ + N'-Phosphoguanidinoethyl methyl phosphate | cytosol | 2.7.3.7 | 1423730_._4_._peg_._2123 | -
rxn00771_c: ATP:D-ribose-5-phosphate 1-phosphotransferase | ATP + H+ + ribose-5-phosphate ⇌ ADP + Ribose 1,5-bisphosphate | cytosol | 2.7.1.18 | 1423730_._4_._peg_._1078 | -
rxn10304_c: isopentadecanoyl-lipoteichoic acid synthesis (n=24), linked, glucose substituted | 24 UDP-glucose + Isopentadecanoyllipoteichoic acid (n=24), linked, unsubstituted ⇌ 24 UDP + Isopentadecanoyllipoteichoic acid (n=24), linked, glucose substituted | cytosol | 2.4.1.52 | 1423730_._4_._peg_._3 or 1423730_._4_._peg_._4 | -
rxn10225_c: isohexadecanoyl-phosphatidate cytidylyltransferase | CTP + 1,2-diisohexadecanoyl-sn-glycerol 3-phosphate ⇌ PPi + H+ + CDP-1,2-diisohexadecanoylglycerol | cytosol | 2.7.7.41 | 1423730_._4_._peg_._1961 | -
rxn10264_c: isohexadecanoyl-CDPdiacylglycerol:sn-glycerol-3-phosphate 3-phosphatidyltransferase | Glycerol-3-phosphate + CDP-1,2-diisohexadecanoylglycerol ⇌ CMP + Diisohexadecanoylphosphatidylglycerophosphate | cytosol | 2.7.8.5 | 1423730_._4_._peg_._76 | -
rxn03463_c: rxn03463 | CMP-N-acetylneuraminate + GT1a ⇌ CMP + H+ + GQ1 | cytosol | 2.4.99.8 | 1423730_._4_._peg_._1212 | -
rxn03465_c: Acylneuraminyl hydrolase | Neu5Ac + GT1b ⇌ H2O + GQ1 | cytosol | 3.2.1.18 | 1423730_._4_._peg_._208 or 1423730_._4_._peg_._209 or 1423730_._4_._peg_._215 | -
rxn00816_c: Lactose galactohydrolase | H2O + LACT ⇌ D-Glucose + Galactose | cytosol | 3.2.1.108, 3.2.1.23 | (1423730_._4_._peg_._1810 or 1423730_._4_._peg_._212 or 1423730_._4_._peg_._561 or 1423730_._4_._peg_._737 or 1423730_._4_._peg_._963) or (1423730_._4_._peg_._1810 or 1423730_._4_._peg_._212 or 1423730_._4_._peg_._561 or 1423730_._4_._peg_._737 or 1423730_._4_._peg_._963) | -
rxn08934_c: Maltodextrin glucosidase (maltopentaose) | H2O + Maltopentaose ⇌ D-Glucose + Maltotetraose | cytosol | - | 1423730_._4_._peg_._1180 or 1423730_._4_._peg_._2043 | -
rxn00013_c: D-Glucose-1-phosphate:D-glucose-1-phosphate 6-phosphotransferase | 2 H+ + 2 Glucose-1-phosphate ⇌ D-Glucose + D-glucose-1,6-biphosphate | cytosol | 2.7.1.41 | 1423730_._4_._peg_._1817 or 1423730_._4_._peg_._1821 | -
rxn08935_c: Maltodextrin glucosidase (maltohexaose) | H2O + Maltohexaose ⇌ D-Glucose + Maltopentaose | cytosol | - | 1423730_._4_._peg_._1180 or 1423730_._4_._peg_._2043 | -
rxn08933_c: Maltodextrin glucosidase (maltotetraose) | H2O + Maltotetraose ⇌ D-Glucose + Amylotriose | cytosol | - | 1423730_._4_._peg_._1180 or 1423730_._4_._peg_._2043 | -
rxn00223_c: D-glucose aldose-ketose-isomerase | D-Glucose ⇌ D-Fructose | cytosol | 5.3.1.5 | 1423730_._4_._peg_._1813 or 1423730_._4_._peg_._1106 | -
rxn00547_c: ATP:D-fructose 6-phosphotransferase | ATP + D-Fructose ⇌ ADP + H+ + D-fructose-6-phosphate | cytosol | 2.7.1.1, 2.7.1.4 | 1423730_._4_._peg_._1286 or 1423730_._4_._peg_._2357 | -
rxn00557_c: ITP:D-fructose-6-phosphate 1-phosphotransferase | ITP + D-fructose-6-phosphate ⇌ H+ + IDP + D-fructose-1,6-bisphosphate | cytosol | 2.7.1.11 | 1423730_._4_._peg_._856 | -
rxn00556_c: UTP:D-fructose-6-phosphate 1-phosphotransferase | UTP + D-fructose-6-phosphate ⇌ UDP + H+ + D-fructose-1,6-bisphosphate | cytosol | 2.7.1.11 | 1423730_._4_._peg_._856 | -
rxn00554_c: CTP:D-fructose-6-phosphate 1-phosphotransferase | CTP + D-fructose-6-phosphate ⇌ H+ + CDP + D-fructose-1,6-bisphosphate | cytosol | 2.7.1.11 | 1423730_._4_._peg_._856 | -
rxn00559_c: D-mannose-6-phosphate aldose-ketose-isomerase | D-mannose-6-phosphate ⇌ D-fructose-6-phosphate | cytosol | 5.3.1.8 | 1423730_._4_._peg_._1080 | -
rxn00558_c: D-glucose-6-phosphate aldose-ketose-isomerase | D-glucose-6-phosphate ⇌ D-fructose-6-phosphate | cytosol | 5.3.1.9 | 1423730_._4_._peg_._1106 | -
rxn08936_c: Maltodextrin glucosidase (maltoheptaose) | H2O + Maltoheptaose ⇌ D-Glucose + Maltohexaose | cytosol | - | 1423730_._4_._peg_._1180 or 1423730_._4_._peg_._2043 | -
rxn09978_c: beta-glucosidase (methyl-alpha-D-glucoside) | H2O + alpha-Methyl-D-glucoside ⇌ D-Glucose + Methanol | cytosol | 3.2.1.21 | 1423730_._4_._peg_._208 or 1423730_._4_._peg_._209 or 1423730_._4_._peg_._215 | -
rxn09979_c: beta-glucosidase | H2O + beta-Methylglucoside ⇌ D-Glucose + Methanol | cytosol | 3.2.1.21 | 1423730_._4_._peg_._208 or 1423730_._4_._peg_._209 or 1423730_._4_._peg_._215 | -
rxn03462_c: Gal-beta1->3GalNAc-beta1->4Gal-beta1->4Glc-beta1->1'Cer galactohydrolase | H2O + GA1 ⇌ Galactose + GA2 | cytosol | 3.2.1.23 | 1423730_._4_._peg_._1810 or 1423730_._4_._peg_._212 or 1423730_._4_._peg_._561 or 1423730_._4_._peg_._737 or 1423730_._4_._peg_._963 | -
rxn06752_c: rxn06752 | H2O + GM2 ⇌ Neu5Ac + GA2 | cytosol | 3.2.1.18 | 1423730_._4_._peg_._208 or 1423730_._4_._peg_._209 or 1423730_._4_._peg_._215 | -
rxn06394_c: rxn06394 | Neu5Ac + LacCer ⇌ H2O + GM3 | cytosol | 3.2.1.18 | 1423730_._4_._peg_._208 or 1423730_._4_._peg_._209 or 1423730_._4_._peg_._215 | -
rxn03467_c: rxn03467 | H2O + GT1b ⇌ Neu5Ac + GD1b | cytosol | 3.2.1.18 | 1423730_._4_._peg_._208 or 1423730_._4_._peg_._209 or 1423730_._4_._peg_._215 | -
rxn06760_c: rxn06760 | Neu5Ac + GM1 ⇌ H2O + GD1a | cytosol | 3.2.1.18 | 1423730_._4_._peg_._208 or 1423730_._4_._peg_._209 or 1423730_._4_._peg_._215 | -
rxn03185_c: rxn03185 | CMP-N-acetylneuraminate + GD1a ⇌ CMP + H+ + GT1b | cytosol | 2.4.99.8 | 1423730_._4_._peg_._1212 | -
rxn06759_c: rxn06759 | CMP-N-acetylneuraminate + GM1 ⇌ CMP + H+ + GD1b | cytosol | 2.4.99.8 | 1423730_._4_._peg_._1212 | -
rxn05814_c: ATP:nucleoside-phosphate phosphotransferase | ATP + Nucleoside phosphate ⇌ ADP + NDP | cytosol | 2.7.4.4 | 1423730_._4_._peg_._1206 | -
rxn10317_c: myristoyl-lipoteichoic acid synthesis (n=24), unlinked, D-alanine substituted | 24 ATP + 24 D-Alanine + Myristoyllipoteichoic acid (n=24), linked, unsubstituted → 24 PPi + 24 AMP + 50 H+ + Myristoyllipoteichoic acid (n=24), linked, D-alanine substituted | cytosol | - | 1423730_._4_._peg_._1324 | -
rxn08308_c: CDP-diacylglycerol synthetase (n-C14:1) | CTP + 1,2-ditetradec-7-enoyl-sn-glycerol 3-phosphate ⇌ PPi + H+ + CDP-1,2-ditetradec-7-enoylglycerol | cytosol | 2.7.7.41 | 1423730_._4_._peg_._1961 | -
rxn09110_c: Phosphatidylglycerol synthase (n-C14:1) | Glycerol-3-phosphate + CDP-1,2-ditetradec-7-enoylglycerol ⇌ CMP + Phosphatidylglycerophosphate ditetradec-7-enoyl | cytosol | 2.7.8.5 | 1423730_._4_._peg_._76 | -
rxn05733_c: O3-acetyl-L-serine:thiosulfate 2-amino-2-carboxyethyltransferase (reducing, L-cysteine-forming) | H2S2O3 + O-Acetyl-L-serine + trdrd → Acetate + H+ + Sulfite + L-Cysteine + trdox | cytosol | 2.5.1.47, 2.5.1.49 | 1423730_._4_._peg_._2326 | -
rxn08669_c: Glycerophosphodiester phosphodiesterase (Glycerophosphoglycerol) | H2O + Glycerophosphoglycerol ⇌ H+ + Glycerol-3-phosphate + Glycerol | cytosol | 3.1.4.46 | 1423730_._4_._peg_._1791 | -
rxn10262_c: isopentadecanoyl-CDPdiacylglycerol:sn-glycerol-3-phosphate 3-phosphatidyltransferase | Glycerol-3-phosphate + CDP-1,2-diisopentadecanoylglycerol ⇌ CMP + Diisopentadecanoylphosphatidylglycerophosphate | cytosol | 2.7.8.5 | 1423730_._4_._peg_._76 | -
rxn10263_c: anteisopentadecanoyl-CDPdiacylglycerol:sn-glycerol-3-phosphate 3-phosphatidyltransferase | Glycerol-3-phosphate + CDP-1,2-dianteisopentadecanoylglycerol ⇌ CMP + Dianteisopentadecanoylphosphatidylglycerophosphate | cytosol | 2.7.8.5 | 1423730_._4_._peg_._76 | -
rxn09111_c: Phosphatidylglycerol synthase (n-C16:0) | Glycerol-3-phosphate + CDP-1,2-dihexadecanoylglycerol ⇌ CMP + Phosphatidylglycerophosphate dihexadecanoyl | cytosol | 2.7.8.5 | 1423730_._4_._peg_._76 | -
rxn09114_c: Phosphatidylglycerol synthase (n-C18:1) | Glycerol-3-phosphate + CDP-1,2-dioctadec-11-enoylglycerol ⇌ CMP + Phosphatidylglycerophosphate dioctadec-11-enoyl | cytosol | 2.7.8.5 | 1423730_._4_._peg_._76 | -
rxn09113_c: Phosphatidylglycerol synthase (n-C18:0) | Glycerol-3-phosphate + CDP-1,2-dioctadecanoylglycerol ⇌ CMP + Phosphatidylglycerophosphate dioctadecanoyl | cytosol | 2.7.8.5 | 1423730_._4_._peg_._76 | -
rxn10260_c: anteisoheptadecanoyl-CDPdiacylglycerol:sn-glycerol-3-phosphate 3-phosphatidyltransferase | Glycerol-3-phosphate + CDP-1,2-dianteisoheptadecanoylglycerol ⇌ CMP + Dianteisoheptadecanoylphosphatidylglycerophosphate | cytosol | 2.7.8.5 | 1423730_._4_._peg_._76 | -
rxn10266_c: anteisoheptadecanoyl-Phosphatidylglycerophosphate phosphohydrolase | H2O + Dianteisoheptadecanoylphosphatidylglycerophosphate → Phosphate + H+ + Dianteisoheptadecanoylphosphatidylglycerol | cytosol | 3.1.3.27 | - | -
rxn10338_c: anteisoheptadecanoyl-cardiolipin synthase | 2 Dianteisoheptadecanoylphosphatidylglycerol → Glycerol + Anteisoheptadecanoylcardiolipin (B. subtilis) | cytosol | - | - | -
rxn09109_c: Phosphatidylglycerol synthase (n-C14:0) | Glycerol-3-phosphate + CDP-1,2-ditetradecanoylglycerol ⇌ CMP + Phosphatidylglycerophosphate ditetradecanoyl | cytosol | 2.7.8.5 | 1423730_._4_._peg_._76 | -
rxn10259_c: isoheptadecanoyl-CDPdiacylglycerol:sn-glycerol-3-phosphate 3-phosphatidyltransferase | Glycerol-3-phosphate + CDP-1,2-diisoheptadecanoylglycerol ⇌ CMP + Diisoheptadecanoylphosphatidylglycerophosphate | cytosol | 2.7.8.5 | 1423730_._4_._peg_._76 | -
rxn10265_c: isoheptadecanoyl-Phosphatidylglycerophosphate phosphohydrolase | H2O + Diisoheptadecanoylphosphatidylglycerophosphate → Phosphate + H+ + Diisoheptadecanoylphosphatidylglycerol | cytosol | 3.1.3.27 | - | -
rxn10337_c: isoheptadecanoyl-cardiolipin synthase | 2 Diisoheptadecanoylphosphatidylglycerol → Glycerol + Isoheptadecanoylcardiolipin (B. subtilis) | cytosol | - | - | -
rxn10261_c: isotetradecanoyl-CDPdiacylglycerol:sn-glycerol-3-phosphate 3-phosphatidyltransferase | Glycerol-3-phosphate + CDP-1,2-diisotetradecanoylglycerol ⇌ CMP + Diisotetradecanoylphosphatidylglycerophosphate | cytosol | 2.7.8.5 | 1423730_._4_._peg_._76 | -
rxn09108_c: Phosphatidylglycerol synthase (n-C12:0) | Glycerol-3-phosphate + CDP-1,2-didodecanoylglycerol ⇌ CMP + Phosphatidylglycerophosphate didodecanoyl | cytosol | 2.7.8.5 | 1423730_._4_._peg_._76 | -
rxn09112_c: Phosphatidylglycerol synthase (n-C16:1) | Glycerol-3-phosphate + CDP-1,2-dihexadec-9-enoylglycerol ⇌ CMP + Phosphatidylglycerophosphate dihexadec-9-enoyl | cytosol | 2.7.8.5 | 1423730_._4_._peg_._76 | -
rxn10206_c: anteisoheptadecanoyl-glycerol-3-phosphate O-acyltransferase | Glycerol-3-phosphate + fa12coa → CoA + 1-anteisoheptadecanoyl-sn-glycerol 3-phosphate | cytosol | 2.3.1.15 | - | -
rxn10215_c: anteisoheptadecanoyl-1-acylglycerol-3-phosphate O-acyltransferase | fa12coa + 1-anteisoheptadecanoyl-sn-glycerol 3-phosphate → CoA + H+ + 1,2-dianteisoheptadecanoyl-sn-glycerol 3-phosphate | cytosol | 2.3.1.51 | - | -
rxn10221_c: anteisoheptadecanoyl-phosphatidate cytidylyltransferase | CTP + 1,2-dianteisoheptadecanoyl-sn-glycerol 3-phosphate ⇌ PPi + H+ + CDP-1,2-dianteisoheptadecanoylglycerol | cytosol | 2.7.7.41 | 1423730_._4_._peg_._1961 | -
rxn10227_c: anteisoheptadecanoyl-CDPdiacylglycerol-serine O-phosphatidyltransferase | L-Serine + CDP-1,2-dianteisoheptadecanoylglycerol → CMP + 2 H+ + Dianteisoheptadecanoylphosphatidylserine | cytosol | 2.7.8.8 | - | -
rxn10233_c: anteisoheptadecanoyl-phosphatidylserine decarboxylase | 2 H+ + Dianteisoheptadecanoylphosphatidylserine → CO2 + Dianteisoheptadecanoylphosphatidylethanolamine | cytosol | 4.1.1.65 | - | -
rxn10239_c: anteisoheptadecanoyl-phosphatidic acid phosphatase | H2O + 1,2-dianteisoheptadecanoyl-sn-glycerol 3-phosphate → Phosphate + H+ + 1,2-Dianteisoheptadecanoyl-sn-glycerol | cytosol | 3.1.3.4 | - | -
rxn10284_c: anteisoheptadecanoyl-UDP-glucosyltransferase (monoglucosyl) | UDP-glucose + 1,2-Dianteisoheptadecanoyl-sn-glycerol → UDP + Monoglucosyl-1,2 dianteisoheptadecanoylglycerol | cytosol | - | - | -
rxn10275_c: anteisoheptadecanoyl-UDP-glucosyltransferase (diglucosyl) | UDP-glucose + Monoglucosyl-1,2 dianteisoheptadecanoylglycerol → UDP + Diglucosyl-1,2 dianteisoheptadecanoylglycerol | cytosol | - | - | -
rxn10293_c: anteisoheptadecanoyl-lipoteichoic acid synthesis (n=24), linked, unsubstituted | 24 CDPglycerol + Diglucosyl-1,2 dianteisoheptadecanoylglycerol → 24 CMP + 24 H+ + Anteisoheptadecanoyllipoteichoic acid (n=24), linked, unsubstituted | cytosol | 2.7.8.12 | - | -
rxn10302_c: anteisoheptadecanoyl-lipoteichoic acid synthesis (n=24), linked, glucose substituted | 24 UDP-glucose + Anteisoheptadecanoyllipoteichoic acid (n=24), linked, unsubstituted ⇌ 24 UDP + Anteisoheptadecanoyllipoteichoic acid (n=24), linked, glucose substituted | cytosol | 2.4.1.52 | 1423730_._4_._peg_._3 or 1423730_._4_._peg_._4 | -
rxn10320_c: anteisoheptadecanoyl-lipoteichoic acid synthesis (n=24), unlinked, D-alanine substituted | 24 ATP + 24 D-Alanine + Anteisoheptadecanoyllipoteichoic acid (n=24), linked, unsubstituted → 24 PPi + 24 AMP + 48 H+ + Anteisoheptadecanoyllipoteichoic acid (n=24), linked, D-alanine substituted | cytosol | - | 1423730_._4_._peg_._1324 | -
rxn10311_c: anteisoheptadecanoyl-lipoteichoic acid synthesis (n=24), linked, N-acetylglucosamine substituted | 24 UDP-N-acetylglucosamine + Anteisoheptadecanoyllipoteichoic acid (n=24), linked, unsubstituted → 24 UDP + Anteisoheptadecanoyllipoteichoic acid (n=24), linked, N-acetyl-D-glucosamine | cytosol | 2.7.8.- | - | -
rxn08822_c: Lysophospholipase L2 (2-acylglycerophosphotidate, n-C18:0) | 2 H+ + Glycerol-3-phosphate + ocdca → H2O + 2-octadecanoyl-sn-glycerol 3-phosphate | cytosol | 3.1.1.5 | - | -
rxn09128_c: Phospholipase A1 (phosphatidate, n-C18:0) (periplasm) | H+ + ocdca + 2-octadecanoyl-sn-glycerol 3-phosphate → H2O + 1,2-dioctadecanoyl-sn-glycerol 3-phosphate | cytosol | 3.1.1.32 | - | -
rxn08311_c: CDP-diacylglycerol synthetase (n-C18:0) | CTP + 1,2-dioctadecanoyl-sn-glycerol 3-phosphate ⇌ PPi + H+ + CDP-1,2-dioctadecanoylglycerol | cytosol | 2.7.7.41 | 1423730_._4_._peg_._1961 | -
rxn09067_c: Phosphatidate phosphatase (n-C18:0) | H2O + 1,2-dioctadecanoyl-sn-glycerol 3-phosphate → Phosphate + H+ + 1,2-Diacyl-sn-glycerol dioctadecanoyl | cytosol | 3.1.3.4 | - | -
rxn10282_c: stearoyl-UDP-glucosyltransferase (monoglucosyl) | UDP-glucose + 1,2-Diacyl-sn-glycerol dioctadecanoyl → UDP + Monoglucosyl-1,2 distearoylglycerol | cytosol | - | - | -
rxn10273_c: stearoyl-UDP-glucosyltransferase (diglucosyl) | UDP-glucose + Monoglucosyl-1,2 distearoylglycerol → UDP + Diglucosyl-1,2 distearoylglycerol | cytosol | - | - | -
rxn10291_c: stearoyl-lipoteichoic acid synthesis (n=24), linked, unsubstituted | 24 CDPglycerol + Diglucosyl-1,2 distearoylglycerol → 24 CMP + 24 H+ + Stearoyllipoteichoic acid (n=24), linked, unsubstituted | cytosol | 2.7.8.12 | - | -
rxn10300_c: stearoyl-lipoteichoic acid synthesis (n=24), linked, glucose substituted | 24 UDP-glucose + Stearoyllipoteichoic acid (n=24), linked, unsubstituted ⇌ 24 UDP + Stearoyllipoteichoic acid (n=24), linked, glucose substituted | cytosol | 2.4.1.52 | 1423730_._4_._peg_._3 or 1423730_._4_._peg_._4 | -
rxn10318_c: stearoyl-lipoteichoic acid synthesis (n=24), unlinked, D-alanine substituted | 24 ATP + 24 D-Alanine + Stearoyllipoteichoic acid (n=24), linked, unsubstituted → 24 PPi + 24 AMP + 48 H+ + Stearoyllipoteichoic acid (n=24), linked, D-alanine substituted | cytosol | - | 1423730_._4_._peg_._1324 | -
rxn10309_c: stearoyl-lipoteichoic acid synthesis (n=24), linked, N-acetylglucosamine substituted | 24 UDP-N-acetylglucosamine + Stearoyllipoteichoic acid (n=24), linked, unsubstituted → 24 UDP + Stearoyllipoteichoic acid (n=24), linked, N-acetyl-D-glucosamine | cytosol | 2.7.8.- | - | -
rxn10205_c: isoheptadecanoyl-glycerol-3-phosphate O-acyltransferase | Glycerol-3-phosphate + fa11coa → CoA + 1-isoheptadecanoyl-sn-glycerol 3-phosphate | cytosol | 2.3.1.15 | - | -
rxn10214_c: isoheptadecanoyl-1-acylglycerol-3-phosphate O-acyltransferase | fa11coa + 1-isoheptadecanoyl-sn-glycerol 3-phosphate → CoA + H+ + 1,2-diisoheptadecanoyl-sn-glycerol 3-phosphate | cytosol | 2.3.1.51 | - | -
rxn10220_c: isoheptadecanoyl-phosphatidate cytidylyltransferase | CTP + 1,2-diisoheptadecanoyl-sn-glycerol 3-phosphate ⇌ PPi + H+ + CDP-1,2-diisoheptadecanoylglycerol | cytosol | 2.7.7.41 | 1423730_._4_._peg_._1961 | -
rxn10226_c: isoheptadecanoyl-CDPdiacylglycerol-serine O-phosphatidyltransferase | L-Serine + CDP-1,2-diisoheptadecanoylglycerol → CMP + 2 H+ + Diisoheptadecanoylphosphatidylserine | cytosol | 2.7.8.8 | - | -
rxn10232_c: isoheptadecanoyl-phosphatidylserine decarboxylase | 2 H+ + Diisoheptadecanoylphosphatidylserine → CO2 + Diisoheptadecanoylphosphatidylethanolamine | cytosol | 4.1.1.65 | - | -
rxn10238_c: isoheptadecanoyl-phosphatidic acid phosphatase | H2O + 1,2-diisoheptadecanoyl-sn-glycerol 3-phosphate → Phosphate + H+ + 1,2-Diisoheptadecanoyl-sn-glycerol | cytosol | 3.1.3.4 | - | -
rxn10283_c: isoheptadecanoyl-UDP-glucosyltransferase (monoglucosyl) | UDP-glucose + 1,2-Diisoheptadecanoyl-sn-glycerol → UDP + Monoglucosyl-1,2 diisoheptadecanoylglycerol | cytosol | - | - | -
rxn10274_c: isoheptadecanoyl-UDP-glucosyltransferase (diglucosyl) | UDP-glucose + Monoglucosyl-1,2 diisoheptadecanoylglycerol → UDP + Diglucosyl-1,2 diisoheptadecanoylglycerol | cytosol | - | - | -
rxn10292_c: isoheptadecanoyl-lipoteichoic acid synthesis (n=24), linked, unsubstituted | 24 CDPglycerol + Diglucosyl-1,2 diisoheptadecanoylglycerol → 24 CMP + 24 H+ + Isoheptadecanoyllipoteichoic acid (n=24), linked, unsubstituted | cytosol | 2.7.8.12 | - | -
rxn10301_c: isoheptadecanoyl-lipoteichoic acid synthesis (n=24), linked, glucose substituted | 24 UDP-glucose + Isoheptadecanoyllipoteichoic acid (n=24), linked, unsubstituted ⇌ 24 UDP + Isoheptadecanoyllipoteichoic acid (n=24), linked, glucose substituted | cytosol | 2.4.1.52 | 1423730_._4_._peg_._3 or 1423730_._4_._peg_._4 | -
rxn10319_c: isoheptadecanoyl-lipoteichoic acid synthesis (n=24), unlinked, D-alanine substituted | 24 ATP + 24 D-Alanine + Isoheptadecanoyllipoteichoic acid (n=24), linked, unsubstituted → 24 PPi + 24 AMP + 48 H+ + Isoheptadecanoyllipoteichoic acid (n=24), linked, D-alanine substituted | cytosol | - | 1423730_._4_._peg_._1324 | -
rxn10310_c: isoheptadecanoyl-lipoteichoic acid synthesis (n=24), linked, N-acetylglucosamine substituted | 24 UDP-N-acetylglucosamine + Isoheptadecanoyllipoteichoic acid (n=24), linked, unsubstituted → 24 UDP + Isoheptadecanoyllipoteichoic acid (n=24), linked, N-acetyl-D-glucosamine | cytosol | 2.7.8.- | - | -
rxn08971_c: NADH dehydrogenase (menaquinone-8 & 0 protons) | NADH + H+ + Menaquinone 8 → NAD + Menaquinol 8 | cytosol | 1.6.5.3 | 1423730_._4_._peg_._1480 | -
rxn08976_c: quinone reductase | NADH + H+ + 2-Demethylmenaquinone 8 → NAD + 2-Demethylmenaquinol 8 | cytosol | 1.6.5.2, 1.6.5.3 | 1423730_._4_._peg_._1480 | -
rxn02687_c: rxn02687 | NAD + (R)-Mandelate ⇌ NADH + H+ + Benzoylformate | cytosol | 1.1.1.379, 1.2.1.- | 1423730_._4_._peg_._2353 | -
rxn02703_c: ATP:sedoheptulose 1-phosphotransferase | ATP + Volemulose ⇌ ADP + Sedoheptulose 1-phosphate | cytosol | 2.7.1.3 | 1423730_._4_._peg_._1529 | -
rxn08521_c: reduced-riboflavin:NAD+ oxidoreductase | NADH + 2 H+ + Riboflavin ⇌ NAD + Reduced riboflavin | cytosol | 1.5.1.30, 1.5.1.41 | 1423730_._4_._peg_._1215 | -
rxn02113_c: 2-Acetolactate carboxy-lyase | H+ + ALCTT → CO2 + ACTN | cytosol | 4.1.1.5 | 1423730_._4_._peg_._1972 | -
rxn10060_c: NAD kinase (dTTP) | NAD + TTP ⇌ NADP + H+ + dTDP | cytosol | 2.7.1.23 | 1423730_._4_._peg_._92 | -
rxn12638_c: methionyl aminopeptidase | H2O + gly-pro-L → Glycine + L-Proline | cytosol | - | 1423730_._4_._peg_._2258 or 1423730_._4_._peg_._1219 | -
rxn05248_c: FACOAL150(anteiso) | ATP + CoA + fa4 → PPi + AMP + fa4coa | cytosol | 6.2.1.3 | 1423730_._4_._peg_._1687 | -
rxn10222_c: isotetradecanoyl-phosphatidate cytidylyltransferase | CTP + 1,2-diisotetradecanoyl-sn-glycerol 3-phosphate ⇌ PPi + H+ + CDP-1,2-diisotetradecanoylglycerol | cytosol | 2.7.7.41 | 1423730_._4_._peg_._1961 | -
rxn08792_c: lactate oxidation | L-Lactate + Ubiquinone-8 → Pyruvate + Ubiquinol-8 | cytosol | 1.1.2.3 | 1423730_._4_._peg_._1878 or 1423730_._4_._peg_._2174 | -